One subsystem of NT5007 (franciscozorrilla/melanie_screen_GEMs), a genome-scale metabolic model of an organism or community that the file does not name: 6 reactions.
The model file names no subsystems; reactions are grouped by the subsystem or pathway that their identifiers have in BiGG, VMH, KEGG or MetaCyc, so a group may be only a fragment of its pathway.

1. 4 hydroxyphenylacetate 3 monooxygenase FADH2, EC 1.14.14.9
   FADH2 + O2 + 4-Hydroxyphenylacetate → FAD + H2O + 3-4-Dihydroxyphenylacetate  (cytosol)

2. 3 4 dihydroxyphenylacetate 2 3 dioxygenase, EC 1.13.11.15
   O2 + 3-4-Dihydroxyphenylacetate → H+ + 2-Hydroxy-5-carboxymethylmuconate-Semialdehyde  (cytosol)

3. 5 carboxymethyl 2 hydroxymuconate delta isomerase, EC 5.3.3.10
   5-Carboxymethyl-2-hydroxymuconate → 5-Carboxy-2-oxohept-3-enedioate  (cytosol)

4. 5 carboxy 2 oxohept 3 enedioate decarboxylation
   H+ + 5-Carboxy-2-oxohept-3-enedioate → CO2 + 2-Hydroxyhepta-2-4-dienedioate  (cytosol)

5. 2hh24dd hydratase
   H2O + 2-Hydroxyhepta-2-4-dienedioate → 4-Hydroxy-2-ketopimelate  (cytosol)

6. 4h2kpi Lyase, EC 4.1.2.52
   4-Hydroxy-2-ketopimelate → Pyruvate + Succinic semialdehyde  (cytosol)

Subsystem: 4 hydroxyphenylacetate catabolism